431947.7 (emmamglass/PATHGENN): Porphyrin and chlorophyll metabolism
Organism: Porphyromonas gingivalis ATCC 33277
36 reactions and 35 genes.
The model file names no subsystems; reactions are grouped by the subsystem or pathway that their identifiers have in BiGG, VMH, KEGG or MetaCyc, so a group may be only a fragment of its pathway.
The model names genes by KEGG entries, such as pgn:PGN_1262. These are probably homologs, not this organism's own genes.

- 2 H2O + 2 ATP + 2 L-Glutamine + Cobyrinate <=> 2 ADP + 2 Phosphate + 2 L-Glutamate + Cob(II)yrinate diamide + 2 H+ in the cytosol. Cobyrinate:L-Glutamine Amido-Ligase (Adp-Forming) (EC 6.3.5.11), encoded by pgn:PGN_1262.
- Hydrogenobyrinate + 2 H2O + 2 ATP + 2 L-Glutamine <=> Hydrogenobyrinate diamide + 2 ADP + 2 Phosphate + 2 L-Glutamate + 2 H+ in the cytosol. rxn06887 (EC 6.3.5.9), encoded by pgn:PGN_1262.
- 4 H2O + 4 ATP + 4 L-Glutamine + Adenosyl cobyrinate diamide <=> Adenosylcobyric acid + 4 ADP + 4 Phosphate + 4 L-Glutamate + 4 H+ in the cytosol. adenosylcobyric acid synthase (glutamine-hydrolysing) (EC 6.3.5.10), encoded by pgn:PGN_1260.
- 1-Aminopropan-2-ol + Adenosylcobyric acid <=> Adenosyl cobinamide + H2O in the cytosol. adenosylcobinamide amidohydrolase (EC 3.5.1.90), encoded by pcag:NCTC12856_00133.
- Cobinamide + ATP <=> Triphosphate + Adenosyl cobinamide in the cytosol. ATP:cobinamide Cobeta-adenosyltransferase (EC 2.5.1.17), encoded by pgn:PGN_1221 or pgn:PGN_1261.
- Cob(I)yrinate diamide + ATP <=> Adenosyl cobyrinate diamide + Triphosphate in the cytosol. ATP:cob(I)yrinic acid-a,c-diamide Cobeta-adenosyltransferase (EC 2.5.1.17), encoded by pgn:PGN_1221 or pgn:PGN_1261.
- Cbl + ATP <=> Calomide + Triphosphate in the cytosol. Atp:Cob(I)Alamin Co-Beta-Adenosyltransferase (EC 2.5.1.17), encoded by pgn:PGN_1221 or pgn:PGN_1261.
- Adenosylcobinamide-GDP + alpha-Ribazole <=> H+ + GMP + Calomide in the cytosol. Cobs (EC 2.7.8.26), encoded by pgn:PGN_0737.
- ATP + 1-Aminopropan-2-ol + Adenosylcobyric acid <=> ADP + Phosphate + H+ + Adenosyl cobinamide in the cytosol. adenosylcobyric acid:(R)-1-aminopropan-2-ol ligase (ADP-forming) (EC 6.3.1.10), encoded by pgn:PGN_1258.
- GTP + Adenosyl cobinamide <=> GDP + H+ + Adenosyl cobinamide phosphate in the cytosol. rxn04413 (EC 2.7.1.156), encoded by pgn:PGN_0735.
- ATP + (R)-1-Aminopropan-2-yl phosphate + Adenosylcobyric acid <=> Adenosyl cobinamide phosphate + ADP + Phosphate + H+ in the cytosol. Adenosylcobinamide-Phosphate Synthase (EC 6.3.1.10), encoded by pgn:PGN_1258.
- GTP + Adenosyl cobinamide phosphate <=> Adenosylcobinamide-GDP + PPi in the cytosol. Adenosyl cobinamide phosphate guanyltransferase (EC 2.7.7.62), encoded by pgn:PGN_0735.
- Adenosyl cobinamide + ATP <=> Adenosyl cobinamide phosphate + ADP + H+ in the cytosol. Adenosyl cobinamide kinase (EC 2.7.1.156), encoded by pgn:PGN_0735.
- Co2+ + H2O + ATP + Hydrogenobyrinate diamide <=> ADP + Phosphate + 5 H+ + Cob(II)yrinate diamide in the cytosol. Hydrogenobyrinic-Acid-A,C-Diamide:Cobalt Cobalt-Ligase (Adp-Forming) (EC 6.6.1.2), encoded by pgn:PGN_0556.
- L-Threonine phosphate + H+ => (R)-1-Aminopropan-2-yl phosphate + CO2 in the cytosol. L-threonine-O-3-phosphate carboxy-lyase (EC 4.1.1.81), encoded by pgn:PGN_0010 or pgn:PGN_1259.
- Precorrin 6B + 2 S-Adenosyl-L-methionine <=> Precorrin 8 + CO2 + 2 S-Adenosyl-homocysteine + 2 H+ in the cytosol. S-Adenosyl-L-Methionine:1-Precorrin-6Y C5,15-Methyltransferase (C-12-Decarboxylating) (EC 2.1.1.132), encoded by pgn:PGN_0317.
- UroporphyrinogenIII + 2 S-Adenosyl-L-methionine <=> 2 S-Adenosyl-homocysteine + H+ + Precorrin 2 in the cytosol. Uroporphyrinogen Methyltransferase (EC 2.1.1.107), encoded by cfi:Celf_1266.
- Precorrin 3B + S-Adenosyl-L-methionine <=> Precorrin 4 + S-Adenosyl-homocysteine + 2 H+ in the cytosol. S-Adenosyl-L-methionine:precorrin-3B C17-methyltransferase (EC 2.1.1.131), encoded by erz:ER308_09770.
- Cobalt-precorrin 3 + S-Adenosyl-L-methionine <=> Cobalt-precorrin 4 + S-Adenosyl-homocysteine + H+ in the cytosol. precorrin-3B C17-methyltransferase (EC 2.1.1.131), encoded by erz:ER308_09770.
- S-Adenosyl-L-methionine + Cobalt-precorrin 5B <=> Cobalt-precorrin 6 + S-Adenosyl-homocysteine + H+ in the cytosol. S-Adenosyl-L-Methionine:Cobalt-Precorrin-5B (C1)-Methyltransferase (EC 2.1.1.195), encoded by pth:PTH_0951 or fpa:FPR_29210 or pgn:PGN_0315 or fpra:CG447_11805.
- S-Adenosyl-L-methionine + Precorrin 2 <=> Precorrin 3A + S-Adenosyl-homocysteine + H+ in the cytosol. S-Adenosyl-L-methionine:precorrin-4 C20-methyltransferase (EC 2.1.1.130), encoded by pgn:PGN_1490.
- S-Adenosyl-L-methionine + Cobalt-precorrin 2 <=> Cobalt-factor III + S-Adenosyl-homocysteine + H+ in the cytosol. S-adenosyl-L-methionine:cobalt-factor-II C20-methyltransferase (EC 2.1.1.151), encoded by pgn:PGN_1490.
- S-Adenosyl-L-methionine + Precorrin 4 <=> Precorrin 5 + S-Adenosyl-homocysteine + H+ in the cytosol. S-adenosyl-L-methionine:precorrin-4 C11 methyltransferase (EC 2.1.1.133), encoded by mana:MAMMFC1_04004.
- S-Adenosyl-L-methionine + Cobalt-precorrin 4 <=> S-Adenosyl-homocysteine + Cobalt-precorrin 5 in the cytosol. Precorrin-4 C11-Methyltransferase (EC 2.1.1.133), encoded by mana:MAMMFC1_04004.
- Cobalt-precorrin 5 + H2O <=> Cobalt-precorrin 5B + H+ + Acetaldehyde in the cytosol. Cobalt-Precorrin5A Hydrolase (EC 3.7.1.12), encoded by erz:ER308_09770.
- Precorrin 2 + NAD <=> Sirohydrochlorin + NADH + 2 H+ in the cytosol. S-Adenosyl-L-methionine:uroporphyrin-III C-methyltransferase (EC 1.3.1.76), encoded by cfi:Celf_1266.
- Sirohydrochlorin + Fe2+ <=> Siroheme + 2 H+ in the cytosol. Sirohydrochlorin Ferrochelatase (EC 4.99.1.4), encoded by cfi:Celf_1266.
- Co2+ + Sirohydrochlorin <=> Cobalt-precorrin 2 + 2 H+ in the cytosol. Anaerobic Cobalt Chelatase (EC 4.99.1.3), encoded by pgn:PGN_0705.
- Hydroxymethylbilane <=> H2O + UroporphyrinogenIII in the cytosol. Hydroxymethylbilane hydro-lyase(cyclizing) (EC 4.2.1.75), encoded by pgi:PG_0202 or ial:IALB_0540.
- CoproporphyrinogenIII + 2 S-Adenosyl-L-methionine <=> ProtoporphyrinogenIX + 2 CO2 + 2 L-Methionine + 2 5'-Deoxyadenosine in the cytosol. Coproporphyrinogen-Iii:S-Adenosyl-L-Methionine Oxidoreductase(Decarboxylating) (EC 1.3.98.3, 1.3.99.22), encoded by buy:D8S85_13420 or pet:PEIBARAKI_5567.
- 3 O2 + 2 ProtoporphyrinogenIX <=> 6 H2O + 2 Protoporphyrin in the cytosol. Protoporphyrinogen Oxidase (Ppox) (EC 1.3.3.4), encoded by pgn:PGN_0204.
- Mg + Protoporphyrin + H2O + ATP <=> Mg-protoporphyrin IX + ADP + Phosphate + 3 H+ in the cytosol. Magnesium-protoporphyrin IX chelatase (EC 6.6.1.1), encoded by hlm:DV707_02860 or naj:B1756_11035 or paut:Pdca_14000 or mka:MK0192.
- Fe2+ + Protoporphyrin <=> Heme + 2 H+ in the cytosol. FCLT (EC 4.99.1.1), encoded by pgn:PGN_0240.
- Dimethylbenzimidazole + Nicotinate ribonucleotide <=> H+ + Niacin + alpha-Ribazole 5'-phosphate in the cytosol. CobT (EC 2.4.2.21), encoded by pgn:PGN_0736.
- alpha-Ribazole 5'-phosphate + H2O => alpha-Ribazole + Phosphate in the cytosol. alpha-ribazole 5-phosphate phosphatase (EC 3.1.3.73), encoded by pgn:PGN_1973 or pgn:PGN_0738.
- O2 + 4 H+ + 4 Fe2+ <=> 4 fe3 + 2 H2O in the cytosol. Ferroxidase, Iron Ii:Oxygen Oxidoreductase (EC 1.16.3.1), encoded by mik:FOE78_15645.